One subsystem of Model Exported from COBRA Toolbox (hongzhonglu/yeast_GEM_multi_omics_analysis), a genome-scale metabolic model of Saccharomyces cerevisiae S288C: 26 reactions.

1. 4-hydroxy-2-oxoglutarate transport
   4-hydroxy-2-oxoglutarate (s_0282) <=> 4-hydroxy-2-oxoglutarate (s_0284)  (cytoplasm)

2. acetylcarnitine transport
   O-acetylcarnitine (s_1237) => O-acetylcarnitine (s_1235)  (cytoplasm)

3. AKG transporter, peroxisome
   2-oxoglutarate (s_0180) <=> 2-oxoglutarate (s_0184)  (cytoplasm)

4. aspartate-glutamate transporter
   L-aspartate (s_0973) + L-glutamate (s_0995) <=> L-aspartate (s_0976) + L-glutamate (s_0991)  (cytoplasm)

5. carnitine transport
   (R)-carnitine (s_0021) => (R)-carnitine (s_0024)  (cytoplasm)

6. carnitine-acetylcarnitine carrier
   (R)-carnitine (s_0021) + O-acetylcarnitine (s_1237) => (R)-carnitine (s_0024) + O-acetylcarnitine (s_1235)  (cytoplasm)

7. CO2 transport
   carbon dioxide (s_0456) <=> carbon dioxide (s_0462)  (cytoplasm)

8. coenzyme A transport
   coenzyme A (s_0534) <=> coenzyme A (s_0529)  (cytoplasm)

9. diphosphate transport
   diphosphate (s_0633) <=> diphosphate (s_0638)  (cytoplasm)

10. fatty acid transport
   octanoate (s_1248) <=> octanoate (s_1253)  (cytoplasm)

11. glyoxylate transport
   glyoxylate (s_0779) <=> glyoxylate (s_0781)  (cytoplasm)

12. H+ diffusion
   H+ (s_0794) <=> H+ (s_0801)  (cytoplasm)

13. L-erythro-4-hydroxyglutamate transport
   erythro-4-hydroxy-L-glutamic acid (s_0677) <=> erythro-4-hydroxy-L-glutamic acid (s_0679)  (cytoplasm)

14. NMN transport
   NMN (s_1224) <=> NMN (s_1228)  (cytoplasm)

15. O2 transport
   oxygen (s_1275) <=> oxygen (s_1279)  (cytoplasm)

16. oxidized thioredoxin transport
   TRX1 disulphide (s_1620) <=> TRX1 disulphide (s_1623)  (cytoplasm)

17. reduced thioredoxin transport
   TRX1 (s_1616) <=> TRX1 (s_1619)  (cytoplasm)

18. tyrosine transport
   L-tyrosine (s_1051) <=> L-tyrosine (s_1054)  (cytoplasm)

19. water diffusion
   H2O (s_0803) <=> H2O (s_0809)  (cytoplasm)

20. butyrate (n-C4:0) transport, cytoplasm-peroxisome
   butyrate (s_2828) <=> butyrate (s_2882)  (cytoplasm)

21. hexanoate (n-C6:0) transport, cytoplasm-peroxisome
   hexanoate (s_2829) <=> hexanoate (s_2883)  (cytoplasm)

22. 3-(4-hydroxyphenyl)pyruvate transport
   3-(4-hydroxyphenyl)pyruvate (s_0204) + H+ (s_0794) <=> 3-(4-hydroxyphenyl)pyruvate (s_0206) + H+ (s_0801)  (cytoplasm)

23. propionate transport, cytosol
   propionate (s_4251) <=> propionate (s_4250)  (cytoplasm)
   Note: added for FA ester pathways (PR #190)

24. citrate/isocitrate antiport
   citrate (s_0522) + isocitrate (s_0942) <=> citrate (s_0525) + isocitrate (s_0940)  (cytoplasm)

25. citrate/malate antiport
   (S)-malate (s_0066) + citrate (s_0525) <=> (S)-malate (s_0069) + citrate (s_0522)  (cytoplasm)

26. malate/oxaloacetate shuttle
   (S)-malate (s_0069) + oxaloacetate (s_1271) <=> (S)-malate (s_0066) + oxaloacetate (s_1274)  (cytoplasm)

Subsystem: Transport [c, p]